1896974.0 (lanl/friendlyNets): Glyoxylate and dicarboxylate metabolism
Organism: Bacteroides sp. 43_108
3 reactions and 2 genes.
The model file names no subsystems; reactions are grouped by the subsystem or pathway that their identifiers have in BiGG, VMH, KEGG or MetaCyc, so a group may be only a fragment of its pathway.

- 4-Hydroxy-2-oxoglutarate <=> Glyoxalate + Pyruvate in the cytosol. 4-hydroxy-2-oxoglutarate glyoxylate-lyase (pyruvate-forming) (EC 4.1.3.16, 4.1.3.42), encoded by OKZ14034.1 and OKZ14034.1.
- 2-Phosphoglycolate + H2O => Glycolate + Phosphate in the cytosol. 2-Phosphoglycolate phosphohydrolase (EC 3.1.3.18), encoded by OKZ17452.1.
- 2 H2O + O2 => 2 H2O2 in the cytosol. hydrogen-peroxide:hydrogen-peroxide oxidoreductase (EC 1.11.1.21, 1.11.1.6), no gene assigned.

Genes: OKZ14034.1, OKZ17452.1